709_or_mb1_mdr_rdr_dp_mb2_lib_bz_fix (emmaatlls/git_repository_emma): Arginine and proline metabolism
Organism: an organism or community that the file does not name
31 reactions and 54 genes.
The model file names no subsystems; reactions are grouped by the subsystem or pathway that their identifiers have in BiGG, VMH, KEGG or MetaCyc, so a group may be only a fragment of its pathway.

- N2-Acetyl-L-ornithine + H2O => Acetate + Ornithine in the cytosol. Acetylornithine deacetylase (EC 3.5.1.14, 3.5.1.16), encoded by BFONLB_01578 or BFONLB_05169 or BFONLB_02922 or BFONLB_05400.
- Carbamoyl phosphate + Ornithine <=> L-Citrulline + H+ + Phosphate in the cytosol. Ornithine carbamoyltransferase (EC 2.1.3.3), encoded by BFONLB_01597 or BFONLB_05471.
- L-Aspartate + ATP + L-Citrulline => AMP + N(omega)-(L-Arginino)succinate + H+ + Diphosphate in the cytosol. Argininosuccinate synthase (EC 6.3.4.5), encoded by BFONLB_06813.
- N(omega)-(L-Arginino)succinate <=> L-Arginine + Fumarate in the cytosol. Argininosuccinate lyase (EC 4.3.2.1), encoded by BFONLB_02296 or BFONLB_06814.
- L-Arginine + H+ => Agmatine + CO2 in the cytosol. Arginine decarboxylase (EC 4.1.1.19), encoded by BFONLB_01770.
- Agmatine + H2O => Putrescine + Urea in the cytosol. Agmatinase (EC 3.5.3.11), encoded by BFONLB_06069.
- 2-Oxoglutarate + Putrescine => 4-Aminobutanal + L-Glutamate in the cytosol. Putrescine Transaminase (EC 2.6.1.29, 2.6.1.82), encoded by BFONLB_04253.
- 4-Aminobutanal + H2O + NAD+ => 4-Aminobutanoate + 2 H+ + NADH in the cytosol. Aminobutyraldehyde dehydrogenase (EC 1.2.1.-, 1.2.1.19, 1.2.1.3), encoded by BFONLB_03067 or BFONLB_04580.
- 4-Aminobutanoate + 2-Oxoglutarate => L-Glutamate + Succinic semialdehyde in the cytosol. 4-aminobutyrate transaminase (EC 2.6.1.19), encoded by BFONLB_03659 or BFONLB_05523.
- Acetyl-CoA + L-Glutamate => N-Acetyl-L-glutamate + CoA + H+ in the cytosol. N-acetylglutamate synthase (EC 2.3.1.1), encoded by BFONLB_01594 or BFONLB_04292 or BFONLB_05032 or BFONLB_05628.
- N-Acetyl-L-glutamate + ATP => N-Acetyl-L-glutamyl 5-phosphate + ADP in the cytosol. Acetylglutamate kinase (EC 2.7.2.8), encoded by BFONLB_01595.
- N-Acetyl-L-glutamate 5-semialdehyde + NADP+ + Phosphate <=> N-Acetyl-L-glutamyl 5-phosphate + H+ + NADPH in the cytosol. N-acetyl-g-glutamyl-phosphate reductase (EC 1.2.1.38), encoded by BFONLB_01593.
- N2-Acetyl-L-ornithine + 2-Oxoglutarate <=> N-Acetyl-L-glutamate 5-semialdehyde + L-Glutamate in the cytosol. Acetylornithine transaminase (EC 2.6.1.11), encoded by BFONLB_01596 or BFONLB_02895.
- ATP + L-Glutamate => ADP + L-Glutamate 5-phosphate in the cytosol. Glutamate 5-kinase (EC 2.7.2.11), encoded by BFONLB_02924.
- L-Glutamate 5-phosphate + H+ + NADPH => L-Glutamate 5-semialdehyde + NADP+ + Phosphate in the cytosol. Glutamate-5-semialdehyde dehydrogenase (EC 1.2.1.41), encoded by BFONLB_02925.
- 2-Oxoglutarate + Ornithine <=> L-Glutamate 5-semialdehyde + L-Glutamate in the cytosol. Ornithine transaminase (EC 2.6.1.13), encoded by BFONLB_02895 or BFONLB_04717.
- H2O + NAD+ + Succinic semialdehyde => 2 H+ + NADH + Succinate in the cytosol. Succinate-semialdehyde dehydrogenase (NAD) (EC 1.2.1.16, 1.2.1.24), encoded by BFONLB_03615 or BFONLB_05521.
- H2O + NADP+ + Succinic semialdehyde => 2 H+ + NADPH + Succinate in the cytosol. Succinate-semialdehyde dehydrogenase (NADP) (EC 1.2.1.16, 1.2.1.79), encoded by BFONLB_05017 or BFONLB_05521.
- S-Adenosylmethioninamine + Putrescine => 5-Methylthioadenosine + H+ + Spermidine in the cytosol. Spermidine synthase (EC 2.5.1.16), encoded by BFONLB_06068 or BFONLB_06245.
- 5-Methylthioadenosine + H2O => 5-Methylthio-D-ribose + Adenine in the cytosol. Methylthioadenosine nucleosidase (EC 3.2.2.16, 3.2.2.9), encoded by BFONLB_02603 or BFONLB_03031 or BFONLB_03408 or BFONLB_07063.
- 5-Methylthio-D-ribose + ATP => 5-Methylthio-5-deoxy-D-ribose 1-phosphate + ADP + H+ in the cytosol. 5-methylthioribose kinase (EC 2.7.1.100), encoded by BFONLB_01693.
- 5-Methylthio-5-deoxy-D-ribose 1-phosphate <=> 5-Methylthio-5-deoxy-D-ribulose 1-phosphate in the cytosol. 5-methylthioribose-1-phosphate isomerase (EC 5.3.1.23), encoded by BFONLB_01694 or BFONLB_05499.
- 5-Methylthio-5-deoxy-D-ribulose 1-phosphate => 2,3-diketo-5-methylthio-1-phosphopentane + H2O in the cytosol. 5-Methylthio-5-deoxy-D-ribulose 1-phosphate dehydratase (EC 4.2.1.109), encoded by BFONLB_01688.
- S-Adenosyl-L-methionine + H+ => S-Adenosylmethioninamine + CO2 in the cytosol. Adenosylmethionine decarboxylase (EC 4.1.1.50), encoded by BFONLB_06862.
- H2O + L-Prolinylglycine => Glycine + L-Proline in the cytosol. Aminopeptidase (pro-gly), encoded by BFONLB_06502.
- NAD+ + L-Proline => 1-Pyrroline-5-carboxylate + 2 H+ + NADH in the cytosol. Proline oxidase  L proline  NAD (EC 1.5.1.2, 1.5.99.8), encoded by BFONLB_06415.
- 1-Pyrroline-5-carboxylate + 2 H2O + NAD+ => L-Glutamate + H+ + NADH in the cytosol. 1-pyrroline-5-carboxylate dehydrogenase (EC 1.2.1.88, 1.5.1.12), encoded by BFONLB_05538.
- 1-Pyrroline-5-carboxylate + 2 H+ + NADPH => NADP+ + L-Proline in the cytosol. Pyrroline-5-carboxylate reductase (EC 1.5.1.2), encoded by BFONLB_01589 or BFONLB_02784 or BFONLB_02923 or BFONLB_05699 or BFONLB_07108.
- L-Proline <=> D-Proline in the cytosol. PROR, encoded by BFONLB_03063 or BFONLB_03686 or BFONLB_06692.
- 1-Pyrroline-5-carboxylate + 2 H+ + NADH => NAD+ + L-Proline in the cytosol. Pyrroline-5-carboxylate reductase(nadh) (EC 1.5.1.2, 1.5.99.8), encoded by BFONLB_02784.
- 2 ATP + L-Glutamine + H2O + Bicarbonate => 2 ADP + Carbamoyl phosphate + L-Glutamate + 2 H+ + Phosphate in the cytosol. Carbamoyl-phosphate synthase (glutamine-hydrolysing) (EC 6.3.5.5), encoded by (BFONLB_01847 and BFONLB_01848) or BFONLB_01848.